One subsystem of Pseudomonas putida KT2440 SEED model (ModelSEED/ProjectNotebooks), a genome-scale metabolic model of Pseudomonas putida KT2440: 49 reactions and 39 genes.
The model file names no subsystems; reactions are grouped by the subsystem or pathway that their identifiers have in BiGG, VMH, KEGG or MetaCyc, so a group may be only a fragment of its pathway.

1. ATP:carbamate phosphotransferase, EC 2.7.2.2
   ATP + CO2 + NH3 <=> ADP + H+ + Carbamoylphosphate  (cytosol)
   Genes: peg.990

2. ATP:AMP phosphotransferase, EC 2.7.4.3
   ATP + AMP <=> 2 ADP  (cytosol)
   Genes: peg.1493

3. ATP pyrophosphate-lyase (cyclizing), EC 4.6.1.1
   ATP => PPi + cAMP  (cytosol)
   Genes: peg.5153

4. 1-(5-Phospho-D-ribosyl)-5-amino-4-imidazolecarboxylate carboxy-lyase, EC 4.1.1.21
   H+ + 5'-Phosphoribosyl-4-carboxy-5-aminoimidazole <=> CO2 + AIR  (cytosol)
   Genes: peg.5266 and peg.5267

5. AMP phosphoribohydrolase, EC 3.2.2.4
   H2O + AMP => ribose-5-phosphate + Adenine  (cytosol)
   Genes: peg.4714

6. AMP:pyrophosphate phosphoribosyltransferase, EC 2.4.2.7
   PRPP + Adenine => PPi + AMP  (cytosol)
   Genes: peg.4212

7. P1,P4-Bis(5'-nucleosyl)-tetraphosphate nucleotidebisphosphohydrolase, EC 3.6.1.41
   H2O + AppppA => 2 ADP  (cytosol)
   Genes: peg.396

8. ATP:AMP phosphotransferase, EC 2.7.4.3
   ATP + dAMP <=> ADP + dADP  (cytosol)
   Genes: peg.1493

9. ATP:nucleoside-diphosphate phosphatransferase, EC 2.7.4.6
   ATP + dADP <=> ADP + dATP  (cytosol)
   Genes: peg.840

10. ATP:(d)GMP phosphotransferase, EC 2.7.4.8
   ATP + dGMP <=> ADP + dGDP  (cytosol)
   Genes: peg.5227

11. ATP:nucleoside-diphosphate phosphatransferase, EC 2.7.4.6
   ATP + dGDP <=> ADP + dGTP  (cytosol)
   Genes: peg.840

12. 5-Phosphoribosylamine:pyrophosphate phosphoribosyltransferase, EC 2.4.2.14
   H2O + L-Glutamine + PRPP => PPi + L-Glutamate + 5-Phosphoribosylamine  (cytosol)
   Genes: peg.1980

13. 5-Phospho-D-ribosylamine:glycine ligase (ADP-forming), EC 6.3.4.13
   ATP + Glycine + 5-Phosphoribosylamine => ADP + Phosphate + H+ + GAR  (cytosol)
   Genes: peg.4758

14. 10-Formyltetrahydrofolate:5'-phosphoribosylglycinamide, EC 2.1.2.2
   10-Formyltetrahydrofolate + GAR <=> H+ + Tetrahydrofolate + N-Formyl-GAR  (cytosol)
   Genes: peg.1651

15. 10-Formyltetrahydrofolate:5'-phosphoribosyl-5-amino-4-, EC 2.1.2.3
   10-Formyltetrahydrofolate + AICAR <=> Tetrahydrofolate + FAICAR  (cytosol)
   Genes: peg.4757

16. IMP 1,2-hydrolase (decyclizing), EC 3.5.4.10
   H2O + IMP <=> FAICAR  (cytosol)
   Genes: peg.4757

17. 5'-Phosphoribosylformylglycinamide:L-glutamine amido-ligase, EC 6.3.5.3
   H2O + ATP + L-Glutamine + N-Formyl-GAR => ADP + Phosphate + L-Glutamate + H+ + 5'-Phosphoribosylformylglycinamidine  (cytosol)
   Genes: peg.1028

18. 2-(Formamido)-N1-(5-phosphoribosyl)acetamidine cyclo-ligase, EC 6.3.3.1
   ATP + 5'-Phosphoribosylformylglycinamidine => ADP + Phosphate + H+ + AIR  (cytosol)
   Genes: peg.1652

19. ATP:GTP 3'-pyrophosphotransferase, EC 2.7.6.5
   ATP + GTP => AMP + Guanosine 5'-triphosphate,3'-diphosphate  (cytosol)
   Genes: peg.1643

20. Guanosine 3'-diphosphate 5'-triphosphate 5'-phosphohydrolase, EC 3.6.1.11
   H2O + Guanosine 5'-triphosphate,3'-diphosphate <=> Phosphate + H+ + Guanosine 3',5'-bis(diphosphate)  (cytosol)
   Genes: peg.5147

21. Guanosine-3',5'-bis(diphosphate) 3'-pyrophosphohydrolase, EC 3.1.7.2
   H2O + Guanosine 3',5'-bis(diphosphate) => PPi + GDP  (cytosol)
   Genes: peg.5233

22. ATP:nucleoside-diphosphate phosphatransferase, EC 2.7.4.6
   ATP + GDP <=> ADP + GTP  (cytosol)
   Genes: peg.840

23. 2'-Deoxyadenosine 5'-monophosphate phosphohydrolase, EC 3.1.3.5
   H2O + dAMP => Phosphate + H+ + Deoxyadenosine  (cytosol)
   Genes: (peg.1607) or (peg.1402)

24. Deoxyadenosine aminohydrolase, EC 3.5.4.4
   H2O + H+ + Deoxyadenosine => NH3 + Deoxyinosine  (cytosol)
   Genes: peg.584

25. Adenosine 5'-monophosphate phosphohydrolase, EC 3.1.3.5
   H2O + AMP => Phosphate + H+ + Adenosine  (cytosol)
   Genes: (peg.1607) or (peg.1402)

26. Adenosine aminohydrolase, EC 3.5.4.4
   H2O + H+ + Adenosine => NH3 + Inosine  (cytosol)
   Genes: peg.584

27. Inosine ribohydrolase, EC 3.2.2.1
   H2O + Inosine => D-Ribose + HYXN  (cytosol)
   Genes: peg.2438

28. Xanthine:NAD+ oxidoreductase, EC 1.17.1.4
   H2O + NAD + HYXN => NADH + H+ + XAN  (cytosol)
   Genes: peg.4224 and peg.4225

29. xanthine:NAD+ oxidoreductase, EC 1.17.1.4
   H2O + NAD + XAN => NADH + H+ + Urate  (cytosol)
   Genes: peg.4224 and peg.4225

30. IMP:pyrophosphate phosphoribosyltransferase, EC 2.4.2.8
   PRPP + HYXN => PPi + IMP  (cytosol)
   Genes: peg.738

31. IMP:L-aspartate ligase (GDP-forming), EC 6.3.4.4
   GTP + L-Aspartate + IMP => Phosphate + GDP + 2 H+ + Adenylosuccinate  (cytosol)
   Genes: peg.4822

32. N6-(1,2-Dicarboxyethyl)AMP AMP-lyase, EC 4.3.2.2
   Adenylosuccinate <=> AMP + Fumarate  (cytosol)
   Genes: peg.3976

33. 1-(5'-Phosphoribosyl)-5-amino-4-(N-succinocarboxamide)-imidazole, EC 4.3.2.2
   SAICAR <=> Fumarate + AICAR  (cytosol)
   Genes: peg.3976

34. IMP:NAD+ oxidoreductase, EC 1.1.1.205
   H2O + NAD + IMP => NADH + H+ + XMP  (cytosol)
   Genes: peg.1022

35. Xanthosine-5'-phosphate:L-glutamine amido-ligase (AMP-forming), EC 6.3.5.2
   H2O + ATP + L-Glutamine + XMP => PPi + AMP + L-Glutamate + H+ + GMP  (cytosol)
   Genes: peg.1023

36. ATP:(d)GMP phosphotransferase, EC 2.7.4.8
   ATP + GMP <=> ADP + GDP  (cytosol)
   Genes: peg.5227

37. Guanosine 5'-monophosphate phosphohydrolase, EC 3.1.3.5
   H2O + GMP => Phosphate + H+ + Guanosine  (cytosol)
   Genes: (peg.1607) or (peg.1402)

38. Guanosine ribohydrolase, EC 3.2.2.1
   H2O + Guanosine => D-Ribose + Guanine  (cytosol)
   Genes: peg.2438

39. Guanine aminohydrolase, EC 3.5.4.3
   H2O + H+ + Guanine => NH3 + XAN  (cytosol)
   Genes: peg.4227

40. GMP:pyrophosphate phosphoribosyltransferase, EC 2.4.2.7
   PRPP + Guanine => PPi + GMP  (cytosol)
   Genes: peg.738

41. Xanthosine 5'-phosphate phosphohydrolase, EC 3.1.3.5
   H2O + XMP => Phosphate + H+ + Xanthosine  (cytosol)
   Genes: (peg.1607) or (peg.1402)

42. Xanthosine ribohydrolase, EC 3.2.2.1
   H2O + Xanthosine => D-Ribose + XAN  (cytosol)
   Genes: peg.2438

43. Inosine 5'-monophosphate phosphohydrolase, EC 3.1.3.5
   H2O + IMP => Phosphate + H+ + Inosine  (cytosol)
   Genes: (peg.1607) or (peg.1402)

44. 2'-Deoxyguanosine 5'-monophosphate phosphohydrolase, EC 3.1.3.5
   H2O + dGMP => Phosphate + H+ + Deoxyguanosine  (cytosol)
   Genes: (peg.1607) or (peg.1402)

45. 1-(5-Phosphoribosyl)-5-amino-4-carboxyimidazole:L-aspartate ligase, EC 6.3.2.6
   ATP + L-Aspartate + 5'-Phosphoribosyl-4-carboxy-5-aminoimidazole <=> ADP + Phosphate + 2 H+ + SAICAR  (cytosol)
   Genes: peg.1230

46. Ribonucleotide reductase: ADP, EC 1.17.4.1
   ADP + trdrd => H2O + dADP + trdox  (cytosol)
   Genes: peg.1167 and peg.1169

47. Ribonucleotide reductase: GDP, EC 1.17.4.1
   GDP + trdrd => H2O + dGDP + trdox  (cytosol)
   Genes: peg.1167 and peg.1169

48. ATP:sulfate adenylyltransferase, EC 2.7.7.4
   ATP + Sulfate + H+ => PPi + APS  (cytosol)
   Genes: peg.1293 and peg.1294

49. Urea amidohydrolase, EC 3.5.1.5
   H2O + 2 H+ + Urea => CO2 + 2 NH3  (cytosol)
   Genes: peg.2817 and peg.2818 and peg.2819

Genes: peg.990, peg.1651, peg.584, peg.1493, peg.5153, peg.4212, peg.3976, peg.4822, peg.4757, peg.5266, peg.5267, peg.4714, peg.396, peg.5227, peg.5147, peg.1980, peg.1023, peg.2438, peg.1643, peg.4227, peg.738, peg.4224, peg.4225, peg.1022, peg.840, peg.1607, peg.1402, peg.5233, peg.4758, peg.1652, peg.1230, peg.1028, peg.1167, peg.1169, peg.1293, peg.1294, peg.2817, peg.2818, peg.2819

Subsystem: Purine metabolism